Cardiolipin Biosynthesis CL(i-12:0/i-22:0/a-21:0/i-24:0) (SMP0054383, PW055291)

Organism: Homo sapiens
Category: Disease

Description:
Cardiolipin (CL) is an important component of the inner mitochondrial membrane where it constitutes about 20% of the total lipid composition. It is essential for the optimal function of numerous enzymes that are involved in mitochondrial energy metabolism. (Wikipedia) Cardiolipin biosynthesis occurs mainly in the mitochondria, but there also exists an alternative synthesis route for CDP-diacylglycerol that takes place in the endoplasmic reticulum. This second route may supplement this pathway. All membrane-localized enzymes are coloured dark green in the image. First, dihydroxyacetone phosphate (or glycerone phosphate) from glycolysis is used by the cytosolic enzyme glycerol-3-phosphate dehydrogenase [NAD(+)] to synthesize sn-glycerol 3-phosphate. Second, the mitochondrial outer membrane enzyme glycerol-3-phosphate acyltransferase esterifies an acyl-group to the sn-1 position of sn-glycerol 3-phosphate to form 1-acyl-sn-glycerol 3-phosphate (lysophosphatidic acid or LPA). Third, the enzyme 1-acyl-sn-glycerol-3-phosphate acyltransferase converts LPA into phosphatidic acid (PA or 1,2-diacyl-sn-glycerol 3-phosphate) by esterifying an acyl-group to the sn-2 position of the glycerol backbone. PA is then transferred to the inner mitochondrial membrane to continue cardiolipin synthesis. Fourth, magnesium-dependent phosphatidate cytidylyltransferase catalyzes the conversion of PA into CDP-diacylglycerol. Fifth, CDP-diacylglycerol--glycerol-3-phosphate 3-phosphatidyltransferase synthesizes phosphatidylglycerophosphate (PGP). Sixth, phosphatidylglycerophosphatase and protein-tyrosine phosphatase dephosphorylates PGP to form phosphatidylglycerol (PG). Last, cardiolipin synthase catalyzes the synthesis of cardiolipin by transferring a phosphatidyl group from a second CDP-diacylglycerol to PG. It requires a divalent metal cation cofactor. Newly synthesized cardiolipins undergo remodeling, a process carried out by the enzyme tafazzin. A mutated tafazzin gene disrupts this post-synthetic remodeling and causes Barth syndrome (BTHS), an X-linked human disease (PMID: 16973164). BTHS patients seem to lack acyl specificity and consequently, many potential cardiolipin species can exist (PMID: 16226238).

Steps:
1. NADH + Dihydroxyacetone phosphate + Hydrogen Ion => NAD + Glycerol 3-phosphate; enzyme: Glycerol-3-phosphate dehydrogenase [NAD(+)], cytoplasmic (GPD1)
2. Isododecanoyl-CoA + Glycerol 3-phosphate => Coenzyme A + LPA(i-12:0/0:0); enzyme: Glycerol-3-phosphate acyltransferase 1, mitochondrial (GPAM)
3. LPA(i-12:0/0:0) + Isodocosanoyl-CoA => Coenzyme A + PA(i-12:0/i-22:0); enzyme: 1-acyl-sn-glycerol-3-phosphate acyltransferase epsilon (AGPAT5)
4. PA(i-12:0/i-22:0) + Cytidine triphosphate => CDP-DG(i-12:0/i-22:0) + Pyrophosphate; enzyme: Phosphatidate cytidylyltransferase 2 (CDS2); EC 2.7.7.41
5. CDP-DG(i-12:0/i-22:0) + Glycerol 3-phosphate => Cytidine monophosphate + PGP(i-12:0/i-22:0); enzyme: CDP-diacylglycerol--glycerol-3-phosphate 3-phosphatidyltransferase, mitochondrial (PGS1); EC 2.7.8.5
6. Water + PGP(i-12:0/i-22:0) => PG(i-12:0/i-22:0) + Phosphate; enzyme: Phosphatidylglycerophosphatase and protein-tyrosine phosphatase 1 (PTPMT1)
7. PG(i-12:0/i-22:0) + CDP-DG(a-21:0/i-24:0) => Cytidine monophosphate + CL(i-12:0/i-22:0/a-21:0/i-24:0); enzyme: Cardiolipin synthase (CRLS1)

Linked pathways:
Glycolysis via Dihydroxyacetone phosphate

Proteins:
Phosphatidate cytidylyltransferase 2 (CDS2, O95674); Cardiolipin synthase (CRLS1, Q9UJA2); CDP-diacylglycerol--glycerol-3-phosphate 3-phosphatidyltransferase, mitochondrial (PGS1, Q32NB8); Glycerol-3-phosphate acyltransferase 1, mitochondrial (GPAM, Q9HCL2); Glycerol-3-phosphate dehydrogenase [NAD(+)], cytoplasmic (GPD1, P21695); Phosphatidylglycerophosphatase and protein-tyrosine phosphatase 1 (PTPMT1, Q8WUK0); 1-acyl-sn-glycerol-3-phosphate acyltransferase epsilon (AGPAT5, Q9NUQ2)

Metabolites:
CDP-DG(a-21:0/i-24:0); CDP-DG(i-12:0/i-22:0); CL(i-12:0/i-22:0/a-21:0/i-24:0); Coenzyme A; Cytidine monophosphate; Cytidine triphosphate; Dihydroxyacetone phosphate; Glycerol 3-phosphate; Hydrogen Ion; Isodocosanoyl-CoA; Isododecanoyl-CoA; LPA(i-12:0/0:0); NAD; NADH; PA(i-12:0/i-22:0); PG(i-12:0/i-22:0); PGP(i-12:0/i-22:0); Phosphate; Pyrophosphate; Water

References:
PMID 16678169, PMID 21173190, PMID 22409430, PMID 18238778, PMID 16460752, PMID 24549054, PMID 7772607, PMID 14702039, PMID 17974005